One subsystem of glycolateaerobicNH4 (SBRG/MetPath), a genome-scale metabolic model of Escherichia coli str. K-12 substr. MG1655: 140 reactions and 78 genes.

1. 2',3'-cyclic-nucleotide phosphodiesterase (UMP) (periplasm), EC 3.1.4.16
   2',3'-Cyclic UMP + H2O => 3'-UMP + H+  (periplasm)
   Genes: cpdB

2. 3'-nucleotidase (UMP) (periplasm), EC 3.1.3.6
   3'-UMP + H2O => Phosphate + Uridine  (periplasm)
   Genes: cpdB

3. 2',3'-cyclic-nucleotide phosphodiesterase (CMP) (periplasm), EC 3.1.4.16
   2',3'-Cyclic CMP + H2O => 3'-cmp + H+  (periplasm)
   Genes: cpdB

4. 3'-nucleotidase (CMP) (periplasm), EC 3.1.3.6
   3'-cmp + H2O => Cytidine + Phosphate  (periplasm)
   Genes: cpdB

5. 2',3'-cyclic-nucleotide phosphodiesterase (AMP) (periplasm), EC 3.1.4.16
   2',3'-Cyclic AMP + H2O => 3'-AMP + H+  (periplasm)
   Genes: cpdB

6. 3'-nucleotidase (AMP) (periplasm), EC 3.1.3.6
   3'-AMP + H2O => Adenosine + Phosphate  (periplasm)
   Genes: cpdB

7. 2',3'-cyclic-nucleotide phosphodiesterase (GMP) (periplasm), EC 3.1.4.16
   2',3'-Cyclic GMP + H2O => 3'-GMP + H+  (periplasm)
   Genes: cpdB

8. 3'-nucleotidase (GMP) (periplasm), EC 3.1.3.6
   3'-GMP + H2O => Guanosine + Phosphate  (periplasm)
   Genes: cpdB

9. Adenylate kinase, EC 2.7.4.3
   AMP + ATP <=> 2 ADP  (cytosol)
   Genes: adk

10. Adentylate kinase (GTP), EC 2.7.4.10, 2.7.4.4
   AMP + GTP <=> ADP + GDP  (cytosol)
   Genes: adk

11. Adenylate cyclase, EC 4.6.1.1
   ATP => CAMP + Diphosphate  (cytosol)
   Genes: cyaA

12. 3',5'-cyclic-nucleotide phosphodiesterase, EC 3.1.4.17, 3.1.4.53
   CAMP + H2O => AMP + H+  (cytosol)
   Genes: dosP

13. ADPribose diphosphatase, EC 3.6.1.13
   ADPribose + H2O => AMP + 2 H+ + Alpha-D-Ribose 5-phosphate  (cytosol)
   Genes: nudE or nudF

14. AMP nucleosidase, EC 3.2.2.4
   AMP + H2O => Adenine + Alpha-D-Ribose 5-phosphate  (cytosol)
   Genes: amn

15. Adenine deaminase, EC 3.5.4.2
   Adenine + H+ + H2O => Hypoxanthine + Ammonium  (cytosol)
   Genes: adeD

16. Hypoxanthine dehydrogenase, EC 1.17.1.4
   H2O + Hypoxanthine + NAD+ => H+ + NADH + Xanthine  (cytosol)
   Genes: xdhA and xdhB and xdhC

17. Purine-nucleoside phosphorylase (Xanthosine), EC 2.4.2.-, 2.4.2.1
   Phosphate + Xanthosine <=> Alpha-D-Ribose 1-phosphate + Xanthine  (cytosol)
   Genes: xapA

18. Purine-nucleoside phosphorylase (Adenosine), EC 2.4.2.1
   Adenosine + Phosphate <=> Adenine + Alpha-D-Ribose 1-phosphate  (cytosol)
   Genes: deoD

19. Adenine phosphoribosyltransferase, EC 2.4.2.7, 2.4.2.8
   Adenine + 5-Phospho-alpha-D-ribose 1-diphosphate => AMP + Diphosphate  (cytosol)
   Genes: apt

20. Purine-nucleoside phosphorylase (Deoxyadenosine), EC 2.4.2.1
   Deoxyadenosine + Phosphate <=> 2-Deoxy-D-ribose 1-phosphate + Adenine  (cytosol)
   Genes: deoD

21. Deoxyuridine phosphorylase, EC 2.4.2.1, 2.4.2.2, 2.4.2.3
   Deoxyuridine + Phosphate <=> 2-Deoxy-D-ribose 1-phosphate + Uracil  (cytosol)
   Genes: deoA or deoD

22. Purine-nucleoside phosphorylase (Deoxyguanosine), EC 2.4.2.1, 2.4.2.4
   Deoxyguanosine + Phosphate <=> 2-Deoxy-D-ribose 1-phosphate + Guanine  (cytosol)
   Genes: xapA or deoD

23. Purine-nucleoside phosphorylase (Deoxyinosine), EC 2.4.2.1, 2.4.2.4
   Deoxyinosine + Phosphate <=> 2-Deoxy-D-ribose 1-phosphate + Hypoxanthine  (cytosol)
   Genes: xapA or deoD

24. Thymidine phosphorylase, EC 2.4.2.2, 2.4.2.4
   Phosphate + Thymidine <=> 2-Deoxy-D-ribose 1-phosphate + Thymine  (cytosol)
   Genes: deoA

25. Hypoxanthine phosphoribosyltransferase (Hypoxanthine), EC 2.4.2.8
   Hypoxanthine + 5-Phospho-alpha-D-ribose 1-diphosphate => IMP + Diphosphate  (cytosol)
   Genes: gpt or hpt

26. 5'-nucleotidase (IMP), EC 3.1.3.5, 3.1.3.99
   H2O + IMP => Inosine + Phosphate  (cytosol)
   Genes: umpG

27. Inosine hydrolase, EC 3.2.2.1, 3.2.2.2, 3.2.2.8
   H2O + Inosine => Hypoxanthine + D-Ribose  (cytosol)
   Genes: rihC

28. Purine-nucleoside phosphorylase (Inosine), EC 2.4.2.1, 2.4.2.15
   Inosine + Phosphate <=> Hypoxanthine + Alpha-D-Ribose 1-phosphate  (cytosol)
   Genes: xapA or deoD

29. Purine-nucleoside phosphorylase (Guanosine), EC 2.4.2.1, 2.4.2.15
   Guanosine + Phosphate <=> Guanine + Alpha-D-Ribose 1-phosphate  (cytosol)
   Genes: xapA or deoD

30. Guanine deaminase, EC 3.5.4.3
   Guanine + H+ + H2O => Ammonium + Xanthine  (cytosol)
   Genes: guaD

31. Xanthine dehydrogenase, EC 1.17.1.4
   H2O + NAD+ + Xanthine => H+ + NADH + Urate  (cytosol)
   Genes: xdhA and xdhB and xdhC

32. Xanthine phosphoribosyltransferase, EC 2.4.2.22, 2.4.2.8
   5-Phospho-alpha-D-ribose 1-diphosphate + Xanthine => Diphosphate + Xanthosine 5'-phosphate  (cytosol)
   Genes: gpt

33. 5'-nucleotidase (XMP), EC 3.1.3.5
   H2O + Xanthosine 5'-phosphate => Phosphate + Xanthosine  (cytosol)
   Genes: umpG

34. Xanthosine hydrolase, EC 3.2.2.1
   H2O + Xanthosine => D-Ribose + Xanthine  (cytosol)
   Genes: rihC

35. Guanine phosphoribosyltransferase, EC 2.4.2.22, 2.4.2.7, 2.4.2.8
   Guanine + 5-Phospho-alpha-D-ribose 1-diphosphate => GMP + Diphosphate  (cytosol)
   Genes: gpt or hpt

36. Guanylate kinase (GMP:ATP), EC 2.7.4.8
   ATP + GMP <=> ADP + GDP  (cytosol)
   Genes: gmk

37. 5'-nucleotidase (GMP), EC 3.1.3.5
   GMP + H2O => Guanosine + Phosphate  (cytosol)
   Genes: umpG

38. Guanosine kinase, EC 2.7.1.73
   ATP + Guanosine => ADP + GMP + H+  (cytosol)
   Genes: gsk

39. Pyrimidine-nucleoside phosphorylase (uracil), EC 2.4.2.2, 2.4.2.3
   Phosphate + Uridine <=> Alpha-D-Ribose 1-phosphate + Uracil  (cytosol)
   Genes: udp

40. Dihydrouracil dehydrogenase (NAD), EC 1.3.1.1
   5,6-dihydrouracil + NAD+ <=> H+ + NADH + Uracil  (cytosol)
   Genes: preA and preT

41. Pyrimidine oxygenase
   H+ + NADH + O2 + Uracil => NAD+ + Ureidoacrylate peracid  (cytosol)
   Genes: rutA and rutF

42. Peroxyureidoacrylate hydrolase, EC 3.5.1.110
   H2O + Ureidoacrylate peracid => Carbamate + H+ + Peroxyaminoacrylate  (cytosol)
   Genes: rutB

43. Carbamate deaminase, EC 3.5.1.110, 4.2.1.104
   Carbamate + 2 H+ => CO2 + Ammonium  (cytosol)
   Genes: none (spontaneous)

44. Peroxyaminoacrylate reductase
   NADH + Peroxyaminoacrylate => 3-Aminoacrylate + H2O + NAD+  (cytosol)
   Genes: rutC

45. 3-aminoacrylate hydrolase, EC 3.5.1.-
   3-Aminoacrylate + H+ + H2O => Malonate semialdehyde + Ammonium  (cytosol)
   Genes: rutD

46. Malonic semialdehyde reductase, EC 1.1.1.-, 1.1.1.298
   H+ + Malonate semialdehyde + NADPH => 3-Hydroxypropanoate + NADP+  (cytosol)
   Genes: rutE or ydfG

47. Uracil phosphoribosyltransferase, EC 2.4.2.9
   5-Phospho-alpha-D-ribose 1-diphosphate + Uracil => Diphosphate + UMP  (cytosol)
   Genes: upp

48. 5'-nucleotidase (UMP), EC 3.1.3.5
   H2O + UMP => Phosphate + Uridine  (cytosol)
   Genes: umpG or yjjG

49. Uridine kinase (GTP:Uridine), EC 2.7.1.48
   GTP + Uridine => GDP + H+ + UMP  (cytosol)
   Genes: udk

50. UMP kinase, EC 2.7.4.14, 2.7.4.22, 2.7.4.4
   ATP + UMP <=> ADP + UDP  (cytosol)
   Genes: cmk or pyrH

51. Insosine kinase, EC 2.7.1.73
   ATP + Inosine => ADP + H+ + IMP  (cytosol)
   Genes: gsk

52. Ap4A synthetase, EC 2.7.7
   2 ATP + H+ => P1,P4-Bis(5'-adenosyl) tetraphosphate + Diphosphate  (cytosol)
   Genes: lysU

53. Ap4A hydrolase, EC 3.6.1.41
   P1,P4-Bis(5'-adenosyl) tetraphosphate + H2O => 2 ADP + 2 H+  (cytosol)
   Genes: apaH

54. Ap5A hydrolase, EC 3.6.1.61
   P1,P5-Bis(5'-adenosyl) pentaphosphate + H2O => ADP + ATP + 2 H+  (cytosol)
   Genes: apaH

55. ATP amine hydrolysis (spontaneous), EC 3.5.4.17, 3.5.4.18
   ATP + H+ + H2O => ITP + Ammonium  (cytosol)
   Genes: none (spontaneous)

56. Adentylate kinase (ITP)
   AMP + ITP <=> ADP + IDP  (cytosol)
   Genes: adk

57. Nucleoside-triphosphatase (ITP), EC 3.6.1, 3.6.1.5
   H2O + ITP => H+ + IDP + Phosphate  (cytosol)
   Genes: rsgA or yjjX

58. Nucleoside triphosphate pyrophosphorylase (itp), EC 3.6.1.-, 3.6.1.8, 3.6.1.9
   H2O + ITP => H+ + IMP + Diphosphate  (cytosol)
   Genes: rdgB

59. CMP nucleosidase, EC 3.2.2.10
   CMP + H2O => Cytosine + Alpha-D-Ribose 5-phosphate  (cytosol)

60. Cytosine deaminase, EC 3.5.4.1
   Cytosine + H+ + H2O => Ammonium + Uracil  (cytosol)
   Genes: codA

61. Cytidylate kinase (CMP), EC 2.7.4.14, 2.7.4.25
   ATP + CMP <=> ADP + CDP  (cytosol)
   Genes: cmk

62. Nucleoside-diphosphate kinase (ATP:CDP), EC 2.7.4.6
   ATP + CDP <=> ADP + CTP  (cytosol)
   Genes: ndk or adk

63. Nucleoside-triphosphatase (CTP), EC 3.6.1.15, 3.6.1.5
   CTP + H2O => CDP + H+ + Phosphate  (cytosol)
   Genes: rsgA

64. Ribonucleoside-diphosphate reductase (CDP), EC 1.17.4.1
   CDP + Reduced thioredoxin => DCDP + H2O + Oxidized thioredoxin  (cytosol)
   Genes: ((nrdA and nrdB) and trxA) or ((nrdA and nrdB) and trxC)

65. Cytidylate kinase (dCMP), EC 2.7.4.13, 2.7.4.14, 2.7.4.25
   ATP + DCMP <=> ADP + DCDP  (cytosol)
   Genes: cmk

66. Nucleoside-diphosphate kinase (ATP:dCDP), EC 2.7.4.6
   ATP + DCDP <=> ADP + DCTP  (cytosol)
   Genes: adk or ndk

67. DCTP deaminase, EC 3.5.4.13
   DCTP + H+ + H2O => DUTP + Ammonium  (cytosol)
   Genes: dcd

68. DUTP diphosphatase, EC 3.6.1.-, 3.6.1.23, 3.6.1.9
   DUTP + H2O => DUMP + H+ + Diphosphate  (cytosol)
   Genes: dut or nudI

69. 5'-nucleotidase (dUMP), EC 3.1.3.5, 3.1.3.89
   DUMP + H2O => Deoxyuridine + Phosphate  (cytosol)
   Genes: yfbR or umpG or yjjG

70. Deoxyuridine kinase (ATP:Deoxyuridine), EC 2.7.1.145, 2.7.1.21
   ATP + Deoxyuridine => ADP + DUMP + H+  (cytosol)
   Genes: tdk

71. Thymidylate synthase, EC 2.1.1.45
   DUMP + 5,10-Methylenetetrahydrofolate => 7,8-Dihydrofolate + DTMP  (cytosol)
   Genes: thyA

72. DTMP kinase, EC 2.7.4.12, 2.7.4.13, 2.7.4.9
   ATP + DTMP <=> ADP + DTDP  (cytosol)
   Genes: tmk

73. Nucleoside-diphosphate kinase (ATP:dTDP), EC 2.7.4.6
   ATP + DTDP <=> ADP + DTTP  (cytosol)
   Genes: adk or ndk

74. Nucleoside triphosphate pyrophosphorylase (dttp), EC 3.6.1.19, 3.6.1.9
   DTTP + H2O => DTMP + H+ + Diphosphate  (cytosol)
   Genes: mazG or nudI

75. 5'-nucleotidase (dTMP), EC 3.1.3.35, 3.1.3.5, 3.1.3.89
   DTMP + H2O => Phosphate + Thymidine  (cytosol)
   Genes: yfbR or umpG or yjjG

76. Thymidine kinase (ATP:thymidine), EC 2.7.1.145, 2.7.1.21
   ATP + Thymidine => ADP + DTMP + H+  (cytosol)
   Genes: tdk

77. Nucleoside-diphosphate kinase (ATP:dUDP), EC 2.7.4.6
   ATP + DUDP <=> ADP + DUTP  (cytosol)
   Genes: ndk or adk

78. Nucleoside triphosphate pyrophosphorylase (dctp), EC 3.6.1.12, 3.6.1.65, 3.6.1.9
   DCTP + H2O => DCMP + H+ + Diphosphate  (cytosol)
   Genes: mazG or nudI or nudG

79. 5'-nucleotidase (dCMP), EC 3.1.3.5, 3.1.3.89
   DCMP + H2O => Deoxycytidine + Phosphate  (cytosol)
   Genes: umpG or yfbR

80. Deoxycytidine deaminase, EC 3.5.4.5
   Deoxycytidine + H+ + H2O => Deoxyuridine + Ammonium  (cytosol)
   Genes: cdd

81. Ribonucleoside-diphosphate reductase (CDP) (glutaredoxin)
   CDP + Glutaredoxin (reduced) => DCDP + Glutaredoxin (oxidized) + H2O  (cytosol)
   Genes: (grxA and (nrdE and nrdF)) or (grxC and (nrdE and nrdF)) or (grxD and (nrdE and nrdF)) or (grxB and (nrdE and nrdF))

82. Nucleoside triphosphate pyrophosphorylase (ctp), EC 3.6.1.65, 3.6.1.8, 3.6.1.9
   CTP + H2O => CMP + H+ + Diphosphate  (cytosol)
   Genes: nudG or mazG

83. Ribonucleoside-triphosphate reductase (CTP) (flavodoxin)
   CTP + 2 Flavodoxin reduced + 2 H+ => DCTP + 2 Flavodoxin semi oxidized + H2O  (cytosol)
   Genes: (fldA and fpr and nrdD and nrdG) or (fldB and fpr and nrdD and nrdG) or (fldA and nrdD) or (fldB and nrdD)

84. Gp4G hydrolase
   P1,P4-Bis(5'-guanosyl) tetraphosphate + H2O => 2 GDP + 2 H+  (cytosol)
   Genes: apaH

85. GTP amine hydrolysis (spontaneous)
   GTP + H+ + H2O => Ammonium + XTP  (cytosol)
   Genes: none (spontaneous)

86. Nucleoside-triphosphatase (XTP), EC 3.6.1
   H2O + XTP => H+ + Phosphate + XDP  (cytosol)
   Genes: yjjX

87. Nucleoside triphosphate pyrophosphorylase (xtp), EC 3.6.1.-, 3.6.1.66
   H2O + XTP => H+ + Diphosphate + Xanthosine 5'-phosphate  (cytosol)
   Genes: rdgB

88. Guanylate cyclase, EC 4.6.1.1, 4.6.1.2
   GTP => 3',5'-Cyclic GMP + Diphosphate  (cytosol)

89. 3',5'-cyclic-nucleotide phosphodiesterase, EC 3.1.4.17, 3.1.4.35
   3',5'-Cyclic GMP + H2O => GMP + H+  (cytosol)
   Genes: dosP

90. Nucleoside-diphosphate kinase (ATP:GDP), EC 2.7.4.6
   ATP + GDP <=> ADP + GTP  (cytosol)
   Genes: adk or ndk

91. Nucleoside-diphosphate kinase (ATP:UDP), EC 2.7.4.6
   ATP + UDP <=> ADP + UTP  (cytosol)
   Genes: adk or ndk

92. Nucleoside triphosphate pyrophosphorylase (utp), EC 3.6.1.8, 3.6.1.9
   H2O + UTP => H+ + Diphosphate + UMP  (cytosol)
   Genes: mazG

93. Ribonucleoside-triphosphate reductase (UTP) (flavodoxin)
   2 Flavodoxin reduced + 2 H+ + UTP => DUTP + 2 Flavodoxin semi oxidized + H2O  (cytosol)
   Genes: (fldA and fpr and nrdD and nrdG) or (fldB and fpr and nrdD and nrdG) or (fldA and nrdD) or (fldB and nrdD)

94. Nicotinate-nucleotide adenylyltransferase, EC 2.7.7.1, 2.7.7.18
   ATP + H+ + Nicotinate D-ribonucleotide <=> Deamino-NAD+ + Diphosphate  (cytosol)
   Genes: nadD

95. 5'-nucleotidase (XMP), EC 3.1.3.5
   H2O + Xanthosine 5'-phosphate => Phosphate + Xanthosine  (periplasm)
   Genes: ushA or aphA

96. 5'-nucleotidase (IMP), EC 3.1.3.5, 3.1.3.99
   H2O + IMP => Inosine + Phosphate  (periplasm)
   Genes: ushA or aphA

97. 5'-nucleotidase (dIMP) (periplasm)
   DIMP + H2O => Deoxyinosine + Phosphate  (periplasm)
   Genes: ushA or aphA

98. 5'-nucleotidase (dUMP), EC 3.1.3.5, 3.1.3.89
   DUMP + H2O => Deoxyuridine + Phosphate  (periplasm)
   Genes: ushA or aphA

99. 5'-nucleotidase (UMP), EC 3.1.3.5
   H2O + UMP => Phosphate + Uridine  (periplasm)
   Genes: ushA or aphA

100. 5'-nucleotidase (dCMP), EC 3.1.3.5, 3.1.3.89
   DCMP + H2O => Deoxycytidine + Phosphate  (periplasm)
   Genes: ushA or aphA

101. 5'-nucleotidase (CMP), EC 3.1.3.5, 3.1.3.91
   CMP + H2O => Cytidine + Phosphate  (cytosol)
   Genes: umpG

102. Cytidine deaminase, EC 3.5.4.5
   Cytidine + H+ + H2O => Ammonium + Uridine  (cytosol)
   Genes: cdd

103. Cytidine kinase (GTP), EC 2.7.1.213, 2.7.1.48
   Cytidine + GTP => CMP + GDP + H+  (cytosol)
   Genes: udk

104. 5'-nucleotidase (CMP), EC 3.1.3.5, 3.1.3.91
   CMP + H2O => Cytidine + Phosphate  (periplasm)
   Genes: ushA or aphA

105. 5'-nucleotidase (dTMP), EC 3.1.3.35, 3.1.3.5, 3.1.3.89
   DTMP + H2O => Phosphate + Thymidine  (periplasm)
   Genes: ushA or aphA

106. 5'-nucleotidase (dAMP), EC 3.1.3.5, 3.1.3.89
   DAMP + H2O => Deoxyadenosine + Phosphate  (periplasm)
   Genes: ushA or aphA

107. 5'-nucleotidase (AMP), EC 3.1.3.5
   AMP + H2O => Adenosine + Phosphate  (cytosol)
   Genes: umpG

108. Adenosine deaminase, EC 3.5.4.4
   Adenosine + H+ + H2O => Inosine + Ammonium  (cytosol)
   Genes: add

109. Adenosine kinase, EC 2.7.1.20, 2.7.1.74
   Adenosine + ATP => ADP + AMP + H+  (cytosol)
   Genes: adk

110. 5'-nucleotidase (AMP), EC 3.1.3.5
   AMP + H2O => Adenosine + Phosphate  (periplasm)
   Genes: ushA or aphA

111. 5'-nucleotidase (dGMP), EC 3.1.3.5, 3.1.3.89
   DGMP + H2O => Deoxyguanosine + Phosphate  (periplasm)
   Genes: ushA or aphA

112. 5'-nucleotidase (GMP), EC 3.1.3.5
   GMP + H2O => Guanosine + Phosphate  (periplasm)
   Genes: ushA or aphA

113. Nucleoside-triphosphatase (ATP), EC 3.6.1.15, 3.6.1.3, 3.6.1.5
   ATP + H2O => ADP + H+ + Phosphate  (cytosol)
   Genes: hscC or rsgA

114. Nucleoside-triphosphatase (GTP), EC 3.6.1.15, 3.6.1.5, 3.6.5.1
   GTP + H2O => GDP + H+ + Phosphate  (cytosol)
   Genes: rsgA

115. Nucleoside-triphosphatase (GTP) (periplasm), EC 3.6.1.15, 3.6.1.5, 3.6.5.1
   GTP + H2O => GDP + H+ + Phosphate  (periplasm)
   Genes: appA

116. Nucleoside triphosphate pyrophosphorylase (gtp), EC 3.6.1.-, 3.6.1.8, 3.6.1.9
   GTP + H2O => GMP + H+ + Diphosphate  (cytosol)
   Genes: mutT or mazG

117. Nucleoside triphosphate pyrophosphorylase (atp), EC 3.6.1.8, 3.6.1.9
   ATP + H2O => AMP + H+ + Diphosphate  (cytosol)
   Genes: mazG

118. Nucleoside triphosphate tripolyhydrolase
   GTP + H2O => Guanosine + Inorganic triphosphate  (cytosol)
   Genes: dgt

119. Ribonucleoside-diphosphate reductase (ADP), EC 1.17.4.1
   ADP + Reduced thioredoxin => DADP + H2O + Oxidized thioredoxin  (cytosol)
   Genes: ((nrdA and nrdB) and trxC) or ((nrdA and nrdB) and trxA)

120. Deoxyadenylate kinase, EC 2.7.4.11, 2.7.4.13, 2.7.4.3
   ATP + DAMP <=> ADP + DADP  (cytosol)
   Genes: adk

121. Nucleoside-diphosphate kinase (ATP:dADP), EC 2.7.4.6
   ATP + DADP <=> ADP + DATP  (cytosol)
   Genes: adk or ndk

122. DATP amine hydrolysis (spontaneous)
   DATP + H+ + H2O => DITP + Ammonium  (cytosol)
   Genes: none (spontaneous)

123. Nucleoside-triphosphatase (dITP)
   DITP + H2O => DIDP + H+ + Phosphate  (cytosol)
   Genes: yjjX

124. Nucleoside triphosphate pyrophosphorylase (ditp), EC 3.6.1.-, 3.6.1.66
   DITP + H2O => DIMP + H+ + Diphosphate  (cytosol)
   Genes: rdgB

125. 5'-nucleotidase (dIMP)
   DIMP + H2O => Deoxyinosine + Phosphate  (cytosol)
   Genes: yfbR or umpG

126. Nucleoside triphosphate pyrophosphorylase (datp), EC 3.6.1.19, 3.6.1.9
   DATP + H2O => DAMP + H+ + Diphosphate  (cytosol)
   Genes: mazG or nudB

127. 5'-nucleotidase (dAMP), EC 3.1.3.5, 3.1.3.89
   DAMP + H2O => Deoxyadenosine + Phosphate  (cytosol)
   Genes: yfbR or umpG

128. Deoxyadenosine deaminase, EC 3.5.4.4
   Deoxyadenosine + H+ + H2O => Deoxyinosine + Ammonium  (cytosol)
   Genes: add

129. Ribonucleoside-diphosphate reductase (ADP) (glutaredoxin)
   ADP + Glutaredoxin (reduced) => DADP + Glutaredoxin (oxidized) + H2O  (cytosol)
   Genes: (grxB and (nrdE and nrdF)) or (grxC and (nrdE and nrdF)) or (grxD and (nrdE and nrdF)) or (grxA and (nrdE and nrdF))

130. Ribonucleoside-diphosphate reductase (GDP), EC 1.17.4.1
   GDP + Reduced thioredoxin => DGDP + H2O + Oxidized thioredoxin  (cytosol)
   Genes: ((nrdA and nrdB) and trxA) or ((nrdA and nrdB) and trxC)

131. Deoxyguanylate kinase (dGMP:ATP), EC 2.7.4.12, 2.7.4.13, 2.7.4.8
   ATP + DGMP <=> ADP + DGDP  (cytosol)
   Genes: gmk

132. Nucleoside-diphosphate kinase (ATP:dGDP), EC 2.7.4.6
   ATP + DGDP <=> ADP + DGTP  (cytosol)
   Genes: adk or ndk

133. Nucleoside triphosphate pyrophosphorylase (dgtp), EC 3.6.1.-, 3.6.1.19, 3.6.1.9
   DGTP + H2O => DGMP + H+ + Diphosphate  (cytosol)
   Genes: mutT or mazG

134. 5'-nucleotidase (dGMP), EC 3.1.3.5, 3.1.3.89
   DGMP + H2O => Deoxyguanosine + Phosphate  (cytosol)
   Genes: yfbR or umpG

135. Nucleoside triphosphate tripolyhydrolase, EC 3.1.5.1
   DGTP + H2O => Deoxyguanosine + Inorganic triphosphate  (cytosol)
   Genes: dgt

136. Ribonucleoside-diphosphate reductase (GDP) (glutaredoxin)
   GDP + Glutaredoxin (reduced) => DGDP + Glutaredoxin (oxidized) + H2O  (cytosol)
   Genes: (grxA and (nrdE and nrdF)) or (grxC and (nrdE and nrdF)) or (grxB and (nrdE and nrdF)) or (grxD and (nrdE and nrdF))

137. Ribonucleoside-diphosphate reductase (UDP), EC 1.17.4.1
   Reduced thioredoxin + UDP => DUDP + H2O + Oxidized thioredoxin  (cytosol)
   Genes: ((nrdA and nrdB) and trxA) or ((nrdA and nrdB) and trxC)

138. Ribonucleoside-diphosphate reductase (UDP) (glutaredoxin)
   Glutaredoxin (reduced) + UDP => DUDP + Glutaredoxin (oxidized) + H2O  (cytosol)
   Genes: (grxA and (nrdE and nrdF)) or (grxB and (nrdE and nrdF)) or (grxC and (nrdE and nrdF)) or (grxD and (nrdE and nrdF))

139. Ribonucleoside-triphosphate reductase (ATP) (flavodoxin)
   ATP + 2 Flavodoxin reduced + 2 H+ => DATP + 2 Flavodoxin semi oxidized + H2O  (cytosol)
   Genes: (fldA and fpr and nrdD and nrdG) or (fldB and fpr and nrdD and nrdG) or (fldA and nrdD) or (fldB and nrdD)

140. Ribonucleoside-triphosphate reductase (GTP) (flavodoxin)
   2 Flavodoxin reduced + GTP + 2 H+ => DGTP + 2 Flavodoxin semi oxidized + H2O  (cytosol)
   Genes: (fldA and fpr and nrdD and nrdG) or (fldB and fpr and nrdD and nrdG) or (fldA and nrdD) or (fldB and nrdD)

Genes: cpdB, rutD, add, adeD, adk, cyaA, nudE, nudF, apt, amn, apaH, lysU, codA, cdd, udk, cmk, dcd, gmk, tmk, preA, preT, tdk, deoA, deoD, dut, nudI, gsk, guaD, gpt, hpt, xdhA, xdhB, xdhC, rihC, rutE, ydfG, ndk, nadD, yfbR, umpG, yjjG, ushA, aphA, hscC, rsgA, yjjX, appA, mutT, mazG, rdgB, nudG, nudB, dgt, dosP, rutC, xapA, udp, rutA, rutF, nrdA, nrdB, trxC, trxA, grxB, nrdE, nrdF, grxC, grxD, grxA, fldA, fpr, nrdD, nrdG, fldB, thyA, pyrH, upp, rutB

Subsystem: Nucleotide Salvage Pathway